Cardiolipin Biosynthesis CL(16:1(9Z)/22:5(4Z,7Z,10Z,13Z,16Z)/22:5(7Z,10Z,13Z,16Z,19Z)/20:4(5Z,8Z,11Z,14Z)) (SMP0069293, PW070306)

Organism: Mus musculus
Category: Metabolic

Description
Cardiolipin (CL) is an important component of the inner mitochondrial membrane where it constitutes about 20% of the total lipid composition. It is essential for the optimal function of numerous enzymes that are involved in mitochondrial energy metabolism (Wikipedia). Cardiolipin biosynthesis occurs mainly in the mitochondria, but there also exists an alternative synthesis route for CDP-diacylglycerol that takes place in the endoplasmic reticulum. This second route may supplement this pathway. All membrane-localized enzymes are coloured dark green in the image. First, dihydroxyacetone phosphate (or glycerone phosphate) from glycolysis is used by the cytosolic enzyme glycerol-3-phosphate dehydrogenase [NAD(+)] to synthesize sn-glycerol 3-phosphate. Second, the mitochondrial outer membrane enzyme glycerol-3-phosphate acyltransferase esterifies an acyl-group to the sn-1 position of sn-glycerol 3-phosphate to form 1-acyl-sn-glycerol 3-phosphate (lysophosphatidic acid or LPA). Third, the enzyme 1-acyl-sn-glycerol-3-phosphate acyltransferase converts LPA into phosphatidic acid (PA or 1,2-diacyl-sn-glycerol 3-phosphate) by esterifying an acyl-group to the sn-2 position of the glycerol backbone. PA is then transferred to the inner mitochondrial membrane to continue cardiolipin synthesis. Fourth, magnesium-dependent phosphatidate cytidylyltransferase catalyzes the conversion of PA into CDP-diacylglycerol. Fifth, CDP-diacylglycerol--glycerol-3-phosphate 3-phosphatidyltransferase synthesizes phosphatidylglycerophosphate (PGP). Sixth, phosphatidylglycerophosphatase and protein-tyrosine phosphatase dephosphorylates PGP to form phosphatidylglycerol (PG). Last, cardiolipin synthase catalyzes the synthesis of cardiolipin by transferring a phosphatidyl group from a second CDP-diacylglycerol to PG. It requires a divalent metal cation cofactor.

Steps
1. NADH + Dihydroxyacetone phosphate + Hydrogen Ion => NAD + Glycerol 3-phosphate; catalysed by Glycerol-3-phosphate dehydrogenase [NAD(+)], cytoplasmic (Gpd1)
2. Palmitoleyl-CoA + Glycerol 3-phosphate => Coenzyme A + LPA(16:1(9Z)/0:0); catalysed by Glycerol-3-phosphate acyltransferase 1, mitochondrial (Gpam)
3. Osbondoyl-CoA + LPA(16:1(9Z)/0:0) => PA(16:1(9Z)/22:5(4Z,7Z,10Z,13Z,16Z)) + Coenzyme A; catalysed by 1-acyl-sn-glycerol-3-phosphate acyltransferase epsilon (Agpat5)
4. Transport: PA(16:1(9Z)/22:5(4Z,7Z,10Z,13Z,16Z)) [Mitochondrial Outer Membrane] => PA(16:1(9Z)/22:5(4Z,7Z,10Z,13Z,16Z)) [Mitochondrial Inner Membrane]
5. PA(16:1(9Z)/22:5(4Z,7Z,10Z,13Z,16Z)) + Cytidine triphosphate => Pyrophosphate + CDP-DG(16:1(9Z)/22:5(4Z,7Z,10Z,13Z,16Z)); catalysed by Phosphatidate cytidylyltransferase 2 (Cds2); EC 2.7.7.41
6. Glycerol 3-phosphate + CDP-DG(16:1(9Z)/22:5(4Z,7Z,10Z,13Z,16Z)) => Cytidine monophosphate + PGP(16:1(9Z)/22:5(4Z,7Z,10Z,13Z,16Z)); catalysed by CDP-diacylglycerol--glycerol-3-phosphate 3-phosphatidyltransferase, mitochondrial (Pgs1); EC 2.7.8.5
7. PGP(16:1(9Z)/22:5(4Z,7Z,10Z,13Z,16Z)) + Water => PG(16:1(9Z)/22:5(4Z,7Z,10Z,13Z,16Z)) + Phosphate; catalysed by Phosphatidylglycerophosphatase and protein-tyrosine phosphatase 1 (Ptpmt1)
8. CDP-DG(22:5(7Z,10Z,13Z,16Z,19Z)/20:4(5Z,8Z,11Z,14Z)) + PG(16:1(9Z)/22:5(4Z,7Z,10Z,13Z,16Z)) => Cytidine monophosphate + CL(16:1(9Z)/22:5(4Z,7Z,10Z,13Z,16Z)/22:5(7Z,10Z,13Z,16Z,19Z)/20:4(5Z,8Z,11Z,14Z)); catalysed by Cardiolipin synthase (CMP-forming) (Crls1)

Linked pathways
Glycolysis via Dihydroxyacetone phosphate

Proteins
Glycerol-3-phosphate acyltransferase 1, mitochondrial (Gpam, Q61586); Phosphatidylglycerophosphatase and protein-tyrosine phosphatase 1 (Ptpmt1, Q66GT5); CDP-diacylglycerol--glycerol-3-phosphate 3-phosphatidyltransferase, mitochondrial (Pgs1, Q8BHF7); Phosphatidate cytidylyltransferase 2 (Cds2, Q99L43); 1-acyl-sn-glycerol-3-phosphate acyltransferase epsilon (Agpat5, Q9D1E8); Cardiolipin synthase (CMP-forming) (Crls1, Q80ZM8); Glycerol-3-phosphate dehydrogenase [NAD(+)], cytoplasmic (Gpd1, P13707)

Metabolites
CDP-DG(16:1(9Z)/22:5(4Z,7Z,10Z,13Z,16Z)); CDP-DG(22:5(7Z,10Z,13Z,16Z,19Z)/20:4(5Z,8Z,11Z,14Z)); CL(16:1(9Z)/22:5(4Z,7Z,10Z,13Z,16Z)/22:5(7Z,10Z,13Z,16Z,19Z)/20:4(5Z,8Z,11Z,14Z)); Coenzyme A; Cytidine monophosphate; Cytidine triphosphate; Dihydroxyacetone phosphate; Glycerol 3-phosphate; Hydrogen Ion; LPA(16:1(9Z)/0:0); NAD; NADH; Osbondoyl-CoA; PA(16:1(9Z)/22:5(4Z,7Z,10Z,13Z,16Z)); PG(16:1(9Z)/22:5(4Z,7Z,10Z,13Z,16Z)); PGP(16:1(9Z)/22:5(4Z,7Z,10Z,13Z,16Z)); Palmitoleyl-CoA; Phosphate; Pyrophosphate; Water